workspaceWorkingMsiModel25Aug (franciscozorrilla/Chalmers-iGEM2018): Miscellaneous
Organism: an organism or community that the file does not name
7 reactions and 18 genes.

1. HMR_4201, EC 1.11.1.6, 1.11.1.7, 1.11.1.8, 1.11.2.2
   H2O2 + methanol → formaldehyde + 2 H2O  (system)
   Genes: MPO or TPO or PRDX6 or LPO or EPX or PRDX6 or EPX or CAT or PXDN or PXDNL or LPO

2. HMR_4202, EC 1.1.1.244
   methanol + NAD+ → formaldehyde + H+ + NADH  (system)
   Genes: ADHFE1 or ADH6 or ZADH2 or ADH1A or ADH7 or ADH1B or ADH5 or ADH4 or ADH1C

3. HMR_5127
   NH4+ → H+ + NH3  (system)

4. HMR_5363, EC 3.6.1.25
   H2O + triphosphate → Pi + PPi  (system)

5. HMR_7741, EC 1.18.1.2
   H+ + NADP+ + 2 reduced ferredoxin ⇌ NADPH + 2 oxidized ferredoxin  (system)
   Genes: FDXR

6. HMR 5409 (HMR_5409)
   carbonate → H+ + HCO3-  (system)

7. HMR_8749
   H+ + HCO3- ⇌ carbonate  (system)